Organism: Bos taurus
Category: Metabolic

Summary:
A triglyceride (TG, triacylglycerol, TAG, or triacylglyceride) is an ester derived from glycerol and three fatty acids. Triglycerides are the main constituents of body fat in humans and other animals, as well as vegetable fat. They are also present in the blood to enable the bidirectional transference of adipose fat and blood glucose from the liver, and are a major component of human skin oils (Wikipedia). De novo biosynthesis of triglycerides is also known as the phosphatidic acid pathway, and it is mainly associated with the liver and adipose tissue. All membrane-localized enzymes are coloured dark green in the image. First, dihydroxyacetone phosphate (or glycerone phosphate) from glycolysis is used by the cytosolic enzyme glycerol-3-phosphate dehydrogenase [NAD(+)] to synthesize sn-glycerol 3-phosphate. Second, the mitochondrial outer membrane enzyme glycerol-3-phosphate acyltransferase esterifies an acyl-group to the sn-1 position of sn-glycerol 3-phosphate to form 1-acyl-sn-glycerol 3-phosphate (lysophosphatidic acid or LPA). The next three steps are localized to the endoplasmic reticulum membrane. The enzyme 1-acyl-sn-glycerol-3-phosphate acyltransferase converts LPA into phosphatidic acid (1,2-diacyl-sn-glycerol 3-phosphate) by esterifying an acyl-group to the sn-2 position of the glycerol backbone. Next, magnesium-dependent phosphatidate phosphatase catalyzes the conversion of phosphatidic acid into diacylglycerol. Last, the enzyme diacylglycerol O-acyltransferase synthesizes triacylglycerol from diacylglycerol and a fatty acyl-CoA.

Steps:
1. NADH + Dihydroxyacetone phosphate + Hydrogen Ion => NAD + Glycerol 3-phosphate; catalyst: Glycerol-3-phosphate dehydrogenase [NAD(+)], cytoplasmic (GPD1)
2. Myristoleoyl-CoA + Glycerol 3-phosphate => Coenzyme A + LPA(14:1(9Z)/0:0); catalyst: Dihydroxyacetone phosphate acyltransferase (GNPAT)
3. Transport: LPA(14:1(9Z)/0:0) [Mitochondrial Outer Membrane] => LPA(14:1(9Z)/0:0) [Endoplasmic Reticulum Membrane]
4. LPA(14:1(9Z)/0:0) + Palmitoleyl-CoA => Coenzyme A + PA(14:1(9Z)/16:1(9Z)); catalyst: 1-acyl-sn-glycerol-3-phosphate acyltransferase alpha (AGPAT1)
5. PA(14:1(9Z)/16:1(9Z)) + Water => Phosphate + DG(14:1(9Z)/16:1(9Z)/0:0); catalyst: Lipin 1 (LPIN1)
6. Eicosatetraenoyl-CoA + DG(14:1(9Z)/16:1(9Z)/0:0) => Coenzyme A + TG(14:1(9Z)/16:1(9Z)/20:4(8Z,11Z,14Z,17Z)); catalyst: Diacylglycerol O-acyltransferase 1 (DGAT1)

Linked pathways:
Glycolysis via Dihydroxyacetone phosphate

Proteins:
Glycerol-3-phosphate dehydrogenase [NAD(+)], cytoplasmic (GPD1, Q5EA88); Dihydroxyacetone phosphate acyltransferase (GNPAT, A4IF87); Lipin 1 (LPIN1, E1BPE8); Diacylglycerol O-acyltransferase 1 (DGAT1, Q8MK44); 1-acyl-sn-glycerol-3-phosphate acyltransferase alpha (AGPAT1, Q95JH2)

Metabolites:
Coenzyme A; DG(14:1(9Z)/16:1(9Z)/0:0); Dihydroxyacetone phosphate; Eicosatetraenoyl-CoA; Glycerol 3-phosphate; Hydrogen Ion; LPA(14:1(9Z)/0:0); Myristoleoyl-CoA; NAD; NADH; PA(14:1(9Z)/16:1(9Z)); Palmitoleyl-CoA; Phosphate; TG(14:1(9Z)/16:1(9Z)/20:4(8Z,11Z,14Z,17Z)); Water

Pathway: De Novo Triacylglycerol Biosynthesis TG(14:1(9Z)/16:1(9Z)/20:4(8Z,11Z,14Z,17Z)) (SMP0073182, PW074198)